Pathway: alpha-Linolenic acid metabolism - Flavobacteriaceae bacterium 3519-10
KEGG pathway fba00592
Organism: Flavobacteriaceae bacterium 3519-10 (Prokaryotes > Bacteria > Bacteroidota > unclassified Flavobacteriaceae)
The steps and any description are KEGG's general ones. This genome's genes are matched to them by orthology.
Class: Metabolism > Lipid metabolism

## Reactions
- 3-Oxo-OPC8-CoA => OPC6-CoA. OPC6-CoA + Acetyl-CoA <=> CoA + 3-Oxo-OPC8-CoA (R07891, EC 2.3.1.16). Catalysed by acetyl-CoA acyltransferase: FIC_00944.
- 3-Oxo-OPC6-CoA => OPC4-CoA. OPC4-CoA + Acetyl-CoA <=> CoA + 3-Oxo-OPC6-CoA (R07895, EC 2.3.1.16). Catalysed by acetyl-CoA acyltransferase: FIC_00944.
- 3-Oxo-OPC4-CoA => (+)-7-Isojasmonic acid CoA. (+)-7-Isojasmonic acid CoA + Acetyl-CoA <=> CoA + 3-Oxo-OPC4-CoA (R07899, EC 2.3.1.16). Catalysed by acetyl-CoA acyltransferase: FIC_00944.
